AGORA2 Enterobacter cloacae subsp cloacae GS1: Lipopolysaccharide biosynthesis
Organism: Enterobacter cloacae subsp cloacae GS1
30 reactions and 18 genes.

1. 3-deoxy-D-manno-octulosonic-acid 8-phosphate synthease, reversible, EC 2.5.1.55
   D-Arabinose 5-phosphate + Water + Phosphoenolpyruvate ⇌ 3-Deoxy-D-manno-octulosonate 8-phosphate + hydrogenphosphate  (cytosol)
   Genes: PGS1_02075

2. 3-deoxy-manno-octulosonate-8-phosphatase, EC 3.1.3.45
   Water + 3-Deoxy-D-manno-octulosonate 8-phosphate → 3-Deoxy-D-manno-2-octulosonate + hydrogenphosphate  (cytosol)
   Genes: PGS1_18210

3. 3-deoxy-manno-octulosonate cytidylyltransferase, EC 2.7.7.38
   CTP + 3-Deoxy-D-manno-2-octulosonate → CMP-3-deoxy-D-manno-octulosonate + Diphosphate  (cytosol)
   Genes: PGS1_06485

4. 3-deoxy-D-manno-octulosonic acid transferase, EC 2.4.99.13
   CMP-3-deoxy-D-manno-octulosonate + KDO-lipid IV(A) ⇌ CMP + proton + KDO(2)-lipid IV(A)  (cytosol)
   Genes: PGS1_15480

5. Endotoxin Synthesis (lauroyl transferase), EC 2.3.1.-
   Dodecanoyl-ACP (n-C12:0ACP) + KDO(2)-lipid IV(A) → acyl carrier protein + KDO(2)-lipid IV(A) with laurate  (cytosol)
   Genes: PGS1_16931 or PGS1_05990 or PGS1_11701 or PGS1_02980

6. Endotoxin Synthesis (myristoyl transferase), EC 2.3.1.-
   KDO(2)-lipid IV(A) with laurate + Myristoyl-ACP (n-C14:0ACP) → acyl carrier protein + KDO(2)-lipid (A)  (cytosol)

7. heptosyltransferase I (LPS core synthesis), EC 2.4.1.-
   ADP-L-glycero-D-manno-heptose + KDO(2)-lipid (A) → ADP + proton + heptosyl-kdo2-lipidA  (cytosol)

8. heptosyltransferase II (LPS core synthesis), EC 2.4.1.-
   ADP-L-glycero-D-manno-heptose + heptosyl-kdo2-lipidA → ADP + proton + heptosyl-heptosyl-kdo2-lipidA  (cytosol)
   Genes: PGS1_15405

9. LPS heptose kinase I (LPS core synthesis), EC 2.7.1.166
   ATP + heptosyl-heptosyl-kdo2-lipidA → ADP + proton + phospho-heptosyl-heptosyl-kdo2-lipidA  (cytosol)

10. heptosyltransferase III (LPS core synthesis), EC 2.4.1.-
   ADP-L-glycero-D-manno-heptose + phospho-heptosyl-heptosyl-kdo2-lipidA → ADP + proton + heptosyl-phospho-heptosyl-heptosyl-kdo2-lipidA  (cytosol)
   Genes: PGS1_15445

11. LPS heptose kinase II (LPS core synthesis), EC 2.7.1.167
   ATP + heptosyl-phospho-heptosyl-heptosyl-kdo2-lipidA → ADP + proton + phospho-heptosyl-phospho-heptosyl-heptosyl-kdo2-lipidA  (cytosol)

12. 3-deoxy-D-manno-octulosonic acid transferase III (LPS core biosynthesis), EC 2.4.99.12
   CMP-3-deoxy-D-manno-octulosonate + phospho-heptosyl-phospho-heptosyl-heptosyl-kdo2-lipidA → CMP + proton + kdo-phospho-heptosyl-phospho-heptosyl-heptosyl-kdo2-lipidA  (cytosol)

13. rhamnosyltransferase I (LPS core biosynthesis), EC 2.4.1.-
   dTDP-L-rhamnose + kdo-phospho-heptosyl-phospho-heptosyl-heptosyl-kdo2-lipidA → dTDP + proton + inner core oligosaccharide lipid A (E coli)  (cytosol)

14. glucosyltransferase I (LPS core synthesis), EC 2.4.1.-
   inner core oligosaccharide lipid A (E coli) + UDPglucose → glucosyl-inner core oligosaccharide lipid A + proton + UDP  (cytosol)
   Genes: PGS1_15450

15. galactosyltransferase I (LPS core synthesis), EC 2.4.1.-
   glucosyl-inner core oligosaccharide lipid A + UDPglucose → galactosyl-glucosyl-inner core oligosaccharide lipid A + proton + UDP  (cytosol)

16. glucosyltransferase II (LPS core synthesis), EC 2.4.1.-
   galactosyl-glucosyl-inner core oligosaccharide lipid A + UDPglucose → glucosyl-galactosyl-glucosyl-inner core oligosaccharide lipid A + proton + UDP  (cytosol)

17. glucosyltransferase III (LPS core synthesis), EC 2.4.1.-
   glucosyl-galactosyl-glucosyl-inner core oligosaccharide lipid A + UDPglucose → glucosyl-glucosyl-galactosyl-glucosyl-inner core oligosaccharide lipid A + proton + UDP  (cytosol)

18. heptosyltransferase IV (LPS core synthesis), EC 2.4.1.56
   ADP-L-glycero-D-manno-heptose + glucosyl-glucosyl-galactosyl-glucosyl-inner core oligosaccharide lipid A → ADP + core oligosaccharide lipid A + proton  (cytosol)

19. 3-deoxy-D-manno-octulosonic acid transferase, EC 2.4.99.12
   CMP-3-deoxy-D-manno-octulosonate + 2,3,23-Tetrakis(beta-hydroxymyristoyl)-D-glucosaminyl-1,6-beta-D-glucosamine 1,4-bisphosphate → CMP + proton + KDO-lipid IV(A)  (cytosol)
   Genes: PGS1_15480

20. sedoheptulose 7-phosphate isomerase (reversible), EC 5.3.1.-
   Sedoheptulose 7-phosphate ⇌ D-Glycero-D-manno-heptose 7-phosphate  (cytosol)

21. D-glycero-D-manno-heptose 7-phosphate kinase, EC 2.7.1.167, 2.7.7.70
   ATP + D-Glycero-D-manno-heptose 7-phosphate → ADP + D-Glycero-D-manno-heptose 1,7-bisphosphate + proton  (cytosol)

22. D-glycero-D-manno-heptose 1,7-bisphosphate phosphatase, EC 3.1.3.82, 3.1.3.83
   D-Glycero-D-manno-heptose 1,7-bisphosphate + Water → D-Glycero-D-manno-heptose 1-phosphate + hydrogenphosphate  (cytosol)
   Genes: PGS1_00712

23. D-glycero-D-manno-hepose 1-phosphate adenyltransferase, EC 2.7.1.167, 2.7.7.70
   ATP + D-Glycero-D-manno-heptose 1-phosphate + proton → ADP-D-glycero-D-manno-heptose + Diphosphate  (cytosol)

24. ADP-D-glycero-D-manno-heptose epimerase, EC 5.1.3.20
   ADP-D-glycero-D-manno-heptose → ADP-L-glycero-D-manno-heptose  (cytosol)
   Genes: PGS1_15400

25. dTDP-4-dehydrorhamnose reductase, reversible, EC 1.1.1.133
   dTDP-4-dehydro-6-deoxy-L-mannose(2-) + proton + Nicotinamide adenine dinucleotide phosphate - reduced ⇌ dTDP-L-rhamnose + Nicotinamide adenine dinucleotide phosphate  (cytosol)

26. UDP-3-O-acetylglucosamine deacetylase, EC 3.5.1.108
   Water + UDP-3-O-(3-hydroxytetradecanoyl)-N-acetylglucosamine → Acetate + UDP-3-O-(3-hydroxytetradecanoyl)-D-glucosamine  (cytosol)
   Genes: PGS1_01227

27. UDP-3-O-(3-hydroxymyristoyl)glucosamine acyltransferase, EC 2.3.1.191
   (R)-3-Hydroxytetradecanoyl-[acyl-carrier protein] + UDP-3-O-(3-hydroxytetradecanoyl)-D-glucosamine → acyl carrier protein + proton + UDP-2,3-bis(3-hydroxytetradecanoyl)glucosamine  (cytosol)
   Genes: PGS1_00817

28. Lipid A disaccaride synthase, EC 2.4.1.182
   2,3-Bis(3-hydroxytetradecanoyl)-beta-D-glucosaminyl 1-phosphate + UDP-2,3-bis(3-hydroxytetradecanoyl)glucosamine → proton + Lipid A Disaccharide + UDP  (cytosol)
   Genes: PGS1_00802

29. Tetraacyldisaccharide 4kinase, EC 2.7.1.130
   ATP + Lipid A Disaccharide → ADP + proton + 2,3,23-Tetrakis(beta-hydroxymyristoyl)-D-glucosaminyl-1,6-beta-D-glucosamine 1,4-bisphosphate  (cytosol)
   Genes: PGS1_06500

30. UDP-sugar hydrolase, EC 3.6.1.45
   Water + UDP-2,3-bis(3-hydroxytetradecanoyl)glucosamine → 2 proton + 2,3-Bis(3-hydroxytetradecanoyl)-beta-D-glucosaminyl 1-phosphate + UMP  (cytosol)
   Genes: PGS1_09110